One subsystem of bin_9_metaspades (gzampieri/coco_paper), a genome-scale metabolic model of an organism or community that the file does not name: 11 reactions and 7 genes.
The model file names no subsystems; reactions are grouped by the subsystem or pathway that their identifiers have in BiGG, VMH, KEGG or MetaCyc, so a group may be only a fragment of its pathway.

1. Murein D,D-carboxypeptidase (murein5p3p) (periplasm), EC 3.4.16.4
   H2O + Two linked disacharide pentapeptide and tripeptide murein units (uncrosslinked, middle of chain) => D-Alanine + Two linked disacharide tetrapeptide and tripeptide murein units (uncrosslinked, middle of chain)  (periplasm)
   Genes: bin_9_metaspades__1_63 or bin_9_metaspades__32_12

2. Murein polymerizing transglycosylase
   2 Undecaprenyl-diphospho-N-acetylmuramoyl-(N-acetylglucosamine)-L-ala-D-glu-meso-2,6-diaminopimeloyl-D-ala-D-ala [cytosol] => 2 H+ [cytosol] + 2 Undecaprenyl diphosphate [cytosol] + Two linked disacharide pentapeptide murein units (uncrosslinked, middle of chain) [periplasm]
   Genes: bin_9_metaspades__28_4 or bin_9_metaspades__38_1 or bin_9_metaspades__5_62

3. Murein crosslinking transpeptidase 1A:(A2pm->D-ala) (periplasm)
   Two linked disacharide pentapeptide murein units (uncrosslinked, middle of chain) => D-Alanine + Two disacharide linked murein units, pentapeptide crosslinked tetrapeptide (A2pm->D-ala) (middle of chain)  (periplasm)
   Genes: bin_9_metaspades__11_18 or bin_9_metaspades__16_30

4. Murein D,D-carboxypeptidase (murein5px4p) (periplasm), EC 3.4.16.4
   H2O + Two disacharide linked murein units, pentapeptide crosslinked tetrapeptide (A2pm->D-ala) (middle of chain) => D-Alanine + Two disacharide linked murein units, tetrapeptide corsslinked tetrapeptide (A2pm->D-ala) (middle of chain)  (periplasm)
   Genes: bin_9_metaspades__1_63 or bin_9_metaspades__32_12

5. Murein crosslinking transpeptidase 1B:(A2pm->A2pm) (periplasm)
   Two linked disacharide pentapeptide murein units (uncrosslinked, middle of chain) => D-Alanyl-D-alanine + Two disacharide linked murein units, pentapeptide corsslinked tripeptide (A2pm->A2pm) (middle of chain)  (periplasm)
   Genes: bin_9_metaspades__11_18

6. Murein L,D-carboxypeptidase (murein5px3p) (periplasm), EC 3.4.17.13
   H2O + Two disacharide linked murein units, pentapeptide corsslinked tripeptide (A2pm->A2pm) (middle of chain) => D-Alanyl-D-alanine + Two disacharide linked murein units, tripeptide crosslinked tripeptide (A2pm->A2pm) (middle of chain)  (periplasm)

7. Murein D,D-carboxypeptidase (murein5p5p) (periplasm), EC 3.4.16.4
   H2O + Two linked disacharide pentapeptide murein units (uncrosslinked, middle of chain) => D-Alanine + Two linked disacharide pentapeptide and tetrapeptide murein units (uncrosslinked, middle of chain)  (periplasm)
   Genes: bin_9_metaspades__1_63 or bin_9_metaspades__32_12

8. Murein D,D-carboxypeptidase (murein5p4p) (periplasm), EC 3.4.16.4
   H2O + Two linked disacharide pentapeptide and tetrapeptide murein units (uncrosslinked, middle of chain) => D-Alanine + Two linked disacharide tetrapeptide murein units (uncrosslinked, middle of chain)  (periplasm)
   Genes: bin_9_metaspades__1_63 or bin_9_metaspades__32_12

9. Murein polymerizing transglycosylase 2 (three linked units)
   Undecaprenyl-diphospho-N-acetylmuramoyl-(N-acetylglucosamine)-L-ala-D-glu-meso-2,6-diaminopimeloyl-D-ala-D-ala [cytosol] + Two linked disacharide pentapeptide murein units (uncrosslinked, middle of chain) [periplasm] => H+ [cytosol] + Undecaprenyl diphosphate [cytosol] + Three linked disacharide pentapeptide murein units (uncrosslinked, middle of chain) [periplasm]
   Genes: bin_9_metaspades__5_62

10. Murein crosslinking transpeptidase 1A:(A2pm->D-ala) (periplasm)
   Three linked disacharide pentapeptide murein units (uncrosslinked, middle of chain) => 2 D-Alanine + Three disacharide linked murein units (pentapeptide crosslinked tetrapeptide (A2pm->D-ala) tetrapeptide corsslinked tetrapeptide (A2pm->D-ala)) (middle of chain)  (periplasm)
   Genes: bin_9_metaspades__11_18 or bin_9_metaspades__16_30

11. Murein D,D-carboxypeptidase (murein5px4px4p) (periplasm), EC 3.4.16.4
   H2O + Three disacharide linked murein units (pentapeptide crosslinked tetrapeptide (A2pm->D-ala) tetrapeptide corsslinked tetrapeptide (A2pm->D-ala)) (middle of chain) => D-Alanine + Three disacharide linked murein units (tetrapeptide crosslinked tetrapeptide (A2pm->D-ala) & tetrapeptide corsslinked tetrapeptide (A2pm->D-ala)) (middle of chain)  (periplasm)
   Genes: bin_9_metaspades__1_63 or bin_9_metaspades__32_12

Subsystem: Murein Biosynthesis